gluconeogenesis II (Methanobacterium thermoautotrophicum) in Faecalibacterium prausnitzii
Subsystem of Generated by homology with MetaCyc database (JunGeng/Microbiota-D3), a genome-scale metabolic model of Faecalibacterium prausnitzii. It holds 8 reactions and 8 genes.

1. fructose-bisphosphate aldolase;fructose-1,6-bisphosphate aldolase;D-fructose-1,6-bisphosphate D-glyceraldehyde-3-phosphate-lyase (glycerone-phosphate-forming);fructose bisphosphate aldolase;D-fructose 1,6-bisphosphate aldolase, EC 4.1.2.13
   beta-D-fructose 1,6-bisphosphate <-> glycerone phosphate + D-glyceraldehyde 3-phosphate  (system)
   Genes: WP_005935203.1

2. triose phosphate isomerase;D-glyceraldehyde-3-phosphate aldose-ketose-isomerase;triosephosphate isomerase;triose-phosphate isomerase, EC 5.3.1.1
   D-glyceraldehyde 3-phosphate <-> glycerone phosphate  (system)
   Genes: WP_005931061.1

3. 2,3-bisphosphoglycerate-independent phosphoglycerate mutase;2,3-bisphosphoglycerate-dependent phosphoglycerate mutase;cofactor-independent phosphoglycerate mutase, EC 5.4.2.12
   2-phospho-D-glycerate <-> 3-phospho-D-glycerate  (system)
   Genes: WP_005931058.1

4. enolase;phosphoglycerate enolase;phosphopyruvate hydratase, EC 4.2.1.11
   2-phospho-D-glycerate <-> phosphoenolpyruvate + H2O  (system)
   Genes: WP_005931378.1

5. pyruvate kinase, EC 2.7.1.40
   ADP + phosphoenolpyruvate + H+ -> ATP + pyruvate  (system)
   Genes: WP_005931050.1

6. pyruvate synthase;pyruvate:ferredoxin oxidoreductase;pyruvate ferredoxin oxidoreductase;pyruvate-ferredoxin oxidoreductase, EC 1.2.7.1
   CoA + 2 Oxidized-ferredoxins + pyruvate <-> acetyl-CoA + CO2 + H+ + 2 Reduced-ferredoxins  (system)
   Genes: WP_005929090.1

7. pyruvate carboxylase, EC 6.4.1.1
   ATP + hydrogencarbonate + pyruvate -> ADP + oxaloacetate + H+ + phosphate  (system)
   Genes: WP_005932672.1

8. phosphohexose isomerase;phosphoglucose isomerase;glucose-6-phosphate isomerase;Glucose-6-phosphate isomerase;glucose 6-phosphate isomerase, EC 5.3.1.9
   D-glucose-6-phosphate <-> beta-D-fructofuranose 6-phosphate  (system)
   Genes: WP_005932941.1